One subsystem of GCA_042849935.1 (dienerlab/2026_strain_course), a genome-scale metabolic model of an organism or community that the file does not name: 4 reactions and 3 genes.

1. butanal:NAD+ oxidoreductase (CoA-acylating), EC 1.2.1.57
   NAD + CoA + Butanal ⇌ H+ + NADH + Butyryl-CoA  (cytosol)
   Genes: BAABZL010000001_1_5797

2. (2-Aminoethyl)phosphonate:pyruvate aminotransferase, EC 2.6.1.37
   Pyruvate + Ciliatine ⇌ L-Alanine + Phosphonoacetaldehyde  (cytosol)
   Genes: BAABZL010000001_1_3832

3. 2-Phosphonoacetaldehyde phosphonohydrolase, EC 3.11.1.1
   H2O + Phosphonoacetaldehyde → Phosphate + H+ + Acetaldehyde  (cytosol)
   Genes: BAABZL010000001_1_3831

4. acetaldehyde:NAD+ oxidoreductase (CoA-acetylating), EC 1.2.1.10
   NAD + CoA + Acetaldehyde ⇌ H+ + NADH + Acetyl-CoA  (cytosol)
   Genes: BAABZL010000001_1_5797

Genes: BAABZL010000001_1_5797, BAABZL010000001_1_3831, BAABZL010000001_1_3832

Subsystem: 2-aminoethylphosphonate degradation I